A KEGG organism pathway
Organism: Ralstonia pickettii 12D (Prokaryotes > Bacteria > Betaproteobacteria > Ralstonia)
The steps and any description are KEGG's general ones. This genome's genes are matched to them by orthology.

## Interactions and regulation (reference wiring, genes placed by orthology)
  Magnesium sulfate is linked to Rpic12D_3011 [evgS] (relation type not given).
  Nicotinate is linked to Rpic12D_3011 [evgS] (relation type not given).
  Rpic12D_0010 [fimA] group (Rpic12D_0010 [fimA], Rpic12D_0830 [fimA], Rpic12D_0836 [fimA], Rpic12D_3922 [fimA], Rpic12D_3929 [fimA]) is linked to Heparin (relation type not given).
  Rpic12D_5058 [fhaB] is linked to Glycolipid (relation type not given).

## Genes
  Rpic12D_0010: Fimbrial protein [K07345]
  Rpic12D_0830: Fimbrial protein [K07345]
  Rpic12D_0836: Fimbrial protein [K07345]
  Rpic12D_3922: Fimbrial protein [K07345]
  Rpic12D_3929: Fimbrial protein [K07345]
  Rpic12D_0832: fimbrial biogenesis outer membrane usher protein [K07347]
  Rpic12D_3924: fimbrial biogenesis outer membrane usher protein [K07347]
  Rpic12D_3011: PAS/PAC sensor hybrid histidine kinase [K07679; EC 2.7.13.3]
  Rpic12D_0604: type I secretion outer membrane protein, TolC family [K12340]
  Rpic12D_5058: filamentous hemagglutinin family outer membrane protein [K15125]

Name of this pathway: Pertussis - Ralstonia pickettii 12D
KEGG pathway rpf05133
Class: Human Diseases > Infectious disease: bacterial
